KBase model GCF_001274895.1: Porphyrin and chlorophyll metabolism
Organism: Corynebacterium lactis RW2-5
34 reactions and 24 genes.
The model file names no subsystems; reactions are grouped by the subsystem or pathway that their identifiers have in BiGG, VMH, KEGG or MetaCyc, so a group may be only a fragment of its pathway.

reaction | equation | compartment | EC | gene rule | PMID
rxn03384_c0: Uroporphyrinogen I carboxy-lyase | 4 H+ + UroporphyrinogenI <-> 4 CO2 + CoproporphyrinogenI | cytosol | 4.1.1.37 | CLAC_RS05650 | -
rxn02775_c0: S-Adenosyl-L-methionine:precorrin-4 C20-methyltransferase | S-Adenosyl-L-methionine + Precorrin 2 <-> S-Adenosyl-homocysteine + H+ + Precorrin 3A | cytosol | 2.1.1.130 | CLAC_RS06460 | -
rxn03534_c0: Precorrin 5 <=> Precorrin 6X | H2O + S-Adenosyl-L-methionine + Precorrin 5 <-> S-Adenosyl-homocysteine + Acetate + 2 H+ + Precorrin 6A | cytosol | 2.1.1.152 | CLAC_RS09430 | -
rxn04048_c0: cobalt-precorrin-4 methyltransferase | S-Adenosyl-L-methionine + Cobalt-precorrin 4 <-> S-Adenosyl-homocysteine + H+ + Cobalt-precorrin 5 | cytosol | 2.1.1.133 | CLAC_RS06450 | -
rxn03514_c0: S-adenosyl-L-methionine:precorrin-4 C11 methyltransferase | S-Adenosyl-L-methionine + Precorrin 4 <-> S-Adenosyl-homocysteine + H+ + Precorrin 5 | cytosol | 2.1.1.133 | CLAC_RS06450 | -
rxn03513_c0: S-Adenosyl-L-methionine:precorrin-3B C17-methyltransferase | S-Adenosyl-L-methionine + Precorrin 3B <-> S-Adenosyl-homocysteine + 2 H+ + Precorrin 4 | cytosol | 2.1.1.131 | CLAC_RS06460 | -
rxn04047_c0: precorrin-3B C17-methyltransferase | S-Adenosyl-L-methionine + Cobalt-precorrin 3 <-> S-Adenosyl-homocysteine + Cobalt-precorrin 4 | cytosol | 2.1.1.131 | CLAC_RS06460 | -
rxn00029_c0: 5-aminolevulinate hydro-lyase (adding 5-aminolevulinate and cyclizing; porphobilinogen-forming) | 2 5-Aminolevulinate -> 2 H2O + H+ + Porphobilinogen | cytosol | 4.2.1.24 | CLAC_RS01415 | -
rxn00060_c0: porphobilinogen:(4-[2-carboxyethyl]-3-[carboxymethyl]pyrrol-2-yl)methyltransferase (hydrolysing) | H2O + 4 Porphobilinogen -> 4 NH3 + Hydroxymethylbilane | cytosol | 2.5.1.61, 4.3.1.8 | CLAC_RS01405 | -
rxn02264_c0: Hydroxymethylbilane hydro-lyase(cyclizing) | Hydroxymethylbilane <-> H2O + UroporphyrinogenIII | cytosol | 4.2.1.75 | CLAC_RS01410 | -
rxn02288_c0: Uroporphyrinogen-III carboxy-lyase | 4 H+ + UroporphyrinogenIII <-> 4 CO2 + CoproporphyrinogenIII | cytosol | 4.1.1.37 | CLAC_RS05650 | -
rxn02303_c0: Coproporphyrinogen:oxygen oxidoreductase(decarboxylating) | O2 + 2 H+ + CoproporphyrinogenIII <-> 2 H2O + 2 CO2 + ProtoporphyrinogenIX | cytosol | 1.3.3.3 | CLAC_RS08405 | -
rxn02304_c0: Protoporphyrinogen-IX:oxygen oxidoreductase | 3 O2 + 2 ProtoporphyrinogenIX <-> 6 H2O + 2 Protoporphyrin | cytosol | 1.3.3.4 | CLAC_RS05655 | -
rxn00224_c0: protoheme ferro-lyase (protoporphyrin-forming) | Protoporphyrin + Fe2+ <-> Heme + 2 H+ | cytosol | 4.99.1.1 | CLAC_RS06235 | -
rxn08707_c0: protoheme IX farnesyltransferase | H2O + Heme + Farnesyldiphosphate <-> PPi + H+ + hemeO | cytosol | 2.5.1.- | CLAC_RS06105 | -
rxn01629_c0: (S)-4-Amino-5-oxopentanoate 4,5-aminomutase | 5-Aminolevulinate <-> L-Glutamate1-semialdehyde | cytosol | 5.4.3.8 | CLAC_RS08540 and CLAC_RS01435 | -
rxn06591_c0: L-glutamate-semialdehyde: NADP+ oxidoreductase(L-glutamyl-tRNA(Glu)-forming) | NADPH + H+ + L-Glutamyl-tRNA-Glu <-> NADP + L-Glutamate1-semialdehyde + tRNA-Glu | cytosol | 1.2.1.70 | CLAC_RS01400 | -
rxn06937_c0: L-Glutamate:tRNA(Glu) ligase (AMP-forming) | ATP + L-Glutamate + tRNA-Glu -> PPi + AMP + H+ + L-Glutamyl-tRNA-Glu | cytosol | 6.1.1.17, 6.1.1.24 | CLAC_RS04790 | -
rxn04052_c0: precorrin-8X methylmutase | 2 H+ + Cobalt-precorrin 8 <-> Cobyrinate | cytosol | 5.4.1.2, 5.4.99.60 | CLAC_RS06465 | -
rxn11650_c0: cob(II)yrinic acid-a,c-diamide:FMN oxidoreductase | FMNH2 + 2 Cob(II)yrinate diamide <-> FMN + 3 H+ + 2 Cob(I)yrinate diamide | cytosol | 1.16.8.1 | CLAC_RS10120 | -
rxn03535_c0: ATP:cob(I)yrinic acid-a,c-diamide Cobeta-adenosyltransferase | ATP + H+ + Cob(I)yrinate diamide <-> Triphosphate + Adenosyl cobyrinate diamide | cytosol | 2.5.1.17 | CLAC_RS05195 | -
rxn05029_c0: ATP:cobinamide Cobeta-adenosyltransferase | ATP + H+ + Cobinamide <-> Triphosphate + Adenosyl cobinamide | cytosol | 2.5.1.17 | CLAC_RS05195 | -
rxn03536_c0: Adenosyl cobinamide kinase | ATP + Adenosyl cobinamide <-> ADP + H+ + Adenosyl cobinamide phosphate | cytosol | 2.7.1.156 | CLAC_RS07920 | -
rxn04384_c0: adenosylcobyric acid:(R)-1-aminopropan-2-yl phosphate ligase | ATP + (R)-1-Aminopropan-2-yl phosphate + Adenosylcobyric acid <-> ADP + Phosphate + H+ + Adenosyl cobinamide phosphate | cytosol | 6.3.1.10 | CLAC_RS08165 | -
rxn03537_c0: Adenosyl cobinamide phosphate guanyltransferase | GTP + Adenosyl cobinamide phosphate <-> PPi + H+ + Adenosylcobinamide-GDP | cytosol | 2.7.7.62 | CLAC_RS07920 | -
rxn03538_c0: Adenosylcobalamin 5'-phosphate synthase | alpha-Ribazole + Adenosylcobinamide-GDP <-> H+ + GMP + Calomide | cytosol | 2.7.8.26 | CLAC_RS07930 | -
rxn04413_c0: rxn04413 | GTP + Adenosyl cobinamide <-> GDP + H+ + Adenosyl cobinamide phosphate | cytosol | 2.7.1.156 | CLAC_RS07920 | -
rxn05054_c0: adenosylcobyric acid:(R)-1-aminopropan-2-ol ligase (ADP-forming) | ATP + 1-Aminopropan-2-ol + Adenosylcobyric acid <-> ADP + Phosphate + H+ + Adenosyl cobinamide | cytosol | 6.3.1.10 | CLAC_RS08165 | -
rxn03540_c0: adenosylcobyric acid synthase (glutamine-hydrolysing) | 4 H2O + 4 ATP + 4 L-Glutamine + Adenosyl cobyrinate diamide <-> 4 ADP + 4 Phosphate + 4 L-Glutamate + 4 H+ + Adenosylcobyric acid | cytosol | 6.3.5.10 | CLAC_RS05165 | -
rxn02897_c0: Nicotinate-nucleotide:dimethylbenzimidazole phospho-D-ribosyltransferase | Nicotinate ribonucleotide + Dimethylbenzimidazole <-> H+ + Niacin + alpha-Ribazole 5'-phosphate | cytosol | 2.4.2.21 | CLAC_RS07925 | -
rxn03150_c0: alpha-ribazole 5-phosphate phosphatase | H2O + alpha-Ribazole 5'-phosphate -> Phosphate + alpha-Ribazole | cytosol | 3.1.3.73 | - | -
rxn02056_c0: S-Adenosyl-L-methionine:uroporphyrin-III C-methyltransferase | 2 H+ + Siroheme <-> Sirohydrochlorin + Fe2+ | cytosol | 4.99.1.4 | CLAC_RS05205 | -
rxn03512_c0: Precorrin 8X 11,12-methylmutase | 3 H+ + Precorrin 8 <-> Hydrogenobyrinate | cytosol | 5.4.1.2, 5.4.99.61 | CLAC_RS06465 | -
rxn02774_c0: S-Adenosyl-L-methionine:uroporphyrin-III C-methyltransferase | NAD + Precorrin 2 -> NADH + 2 H+ + Sirohydrochlorin | cytosol | 1.3.1.76 | - | -